170 (SBRG/bigg_models): Alanine and Aspartate Metabolism
Organism: an organism or community that the file does not name
10 reactions and 13 genes.

- L-Alanine <-> D-Alanine in the cytosol. Alanine racemase (EC 5.1.1.1), encoded by Y75_p1162 or Y75_p3940.
- H2O + FAD + D-Alanine -> Pyruvate + Ammonium + FADH2 in the cytosol. D-Amino acid dehydrogenase (EC 1.4.99.1), encoded by Y75_p1161.
- L-Alanine + 2-Oxoglutarate <-> Pyruvate + L-Glutamate in the cytosol. L-alanine transaminase (EC 2.6.1.2), encoded by Y75_p2256 or Y75_p2346.
- L-Aspartate + 2-Oxoglutarate <-> L-Glutamate + Oxaloacetate in the cytosol. Aspartate transaminase (EC 2.6.1.1), encoded by Y75_p0900.
- H2O + L-Asparagine -> Ammonium + L-Aspartate in the periplasm. L-asparaginase (EC 3.5.1.1, 3.5.1.38, 3.5.5.4), encoded by Y75_p2887.
- L-Alanine + 3-Methyl-2-oxobutanoate -> Pyruvate + L-Valine in the cytosol. VPAMT, encoded by Y75_p3603.
- H2O + L-Asparagine -> Ammonium + L-Aspartate in the cytosol. L-asparaginase (EC 3.5.1.1, 3.5.1.38, 3.5.5.4), encoded by Y75_p1742 or Y75_p0801.
- L-Aspartate + ATP + H2O + L-Glutamine -> H+ + L-Glutamate + Diphosphate + L-Asparagine + AMP in the cytosol. Asparagine synthase (glutamine-hydrolysing) (EC 6.3.5.4), encoded by Y75_p0653.
- L-Aspartate + ATP + Ammonium -> AMP + H+ + Diphosphate + L-Asparagine in the cytosol. Asparagine synthetase (EC 6.3.1.1, 6.3.5.4), encoded by Y75_p3423.
- L-Aspartate -> Ammonium + Fumarate in the cytosol. L-aspartase (EC 4.3.1.1), encoded by Y75_p4026.